Lahtvee2016 - Automatically generated model for S. cerevisiae - etoh20_1 (BioModels MODEL1511100000): Histidine biosynthesis
Organism: Saccharomyces cerevisiae
4 reactions.

reaction | equation | compartment | EC | gene rule | PMID
Allantoinase | allantoin <-> allantoate | cytosol | 3.5.2.5 | - | -
Allantoicase | allantoate <-> (-)-ureidoglycolate + urea | cytosol | 3.5.3.4 | - | -
Ureidoglycolate hydrolase | (-)-ureidoglycolate <-> glyoxylate + CO2 + 2 NH3 | cytosol | 3.5.3.19 | - | -
Ribose-phosphate pyrophosphokinase 1 | ATP + D-ribose 5-phosphate <-> AMP + 5-phospho-alpha-D-ribose 1-diphosphate | cytosol | 2.7.6.1 | - | -